One subsystem of AGORA 1.03 Aggregatibacter aphrophilus NJ8700, a genome-scale metabolic model of Aggregatibacter aphrophilus NJ8700: 30 reactions and 19 genes.

reaction | equation | compartment | EC | gene rule | PMID
3-deoxy-D-manno-octulosonic-acid 8-phosphate synthease, reversible | D-Arabinose 5-phosphate + H2O + Phosphoenolpyruvate <=> 3-Deoxy-D-manno-octulosonate 8-phosphate + phosphate | cytosol | - | g.2675.peg.2175 | -
3-deoxy-manno-octulosonate-8-phosphatase | H2O + 3-Deoxy-D-manno-octulosonate 8-phosphate => 3-Deoxy-D-manno-2-octulosonate + phosphate | cytosol | 3.1.3.45 | g.2675.peg.1081 | -
3-deoxy-manno-octulosonate cytidylyltransferase | CTP + 3-Deoxy-D-manno-2-octulosonate => CMP-3-deoxy-D-manno-octulosonate + Diphosphate | cytosol | 2.7.7.38 | g.2675.peg.2117 or (g.2675.peg.313 or g.2675.peg.598) | -
3-deoxy-D-manno-octulosonic acid transferase | CMP-3-deoxy-D-manno-octulosonate + KDO-lipid IV(A) <=> CMP + H+ + KDO(2)-lipid IV(A) | cytosol | - | g.2675.peg.1503 | -
Endotoxin Synthesis (lauroyl transferase) | Dodecanoyl-ACP (n-C12:0ACP) + KDO(2)-lipid IV(A) => acyl carrier protein + KDO(2)-lipid IV(A) with laurate | cytosol | 2.3.1.241 | g.2675.peg.1346 or g.2675.peg.207 | -
Endotoxin Synthesis (myristoyl transferase) | KDO(2)-lipid IV(A) with laurate + Myristoyl-ACP (n-C14:0ACP) => acyl carrier protein + KDO(2)-lipid (A) | cytosol | 2.3.1.243 | unknown gene | -
heptosyltransferase I (LPS core synthesis) | ADP-L-glycero-D-manno-heptose + KDO(2)-lipid (A) => ADP + H+ + heptosyl-kdo2-lipidA | cytosol | 2.4 | unknown gene | -
heptosyltransferase II (LPS core synthesis) | ADP-L-glycero-D-manno-heptose + heptosyl-kdo2-lipidA => ADP + H+ + heptosyl-heptosyl-kdo2-lipidA | cytosol | 2 | g.2675.peg.458 or g.2675.peg.499 or g.2675.peg.96 | -
LPS heptose kinase I (LPS core synthesis) | ATP + heptosyl-heptosyl-kdo2-lipidA => ADP + H+ + phospho-heptosyl-heptosyl-kdo2-lipidA | cytosol | - | unknown gene | -
heptosyltransferase III (LPS core synthesis) | ADP-L-glycero-D-manno-heptose + phospho-heptosyl-heptosyl-kdo2-lipidA => ADP + H+ + heptosyl-phospho-heptosyl-heptosyl-kdo2-lipidA | cytosol | - | unknown gene | -
LPS heptose kinase II (LPS core synthesis) | ATP + heptosyl-phospho-heptosyl-heptosyl-kdo2-lipidA => ADP + H+ + phospho-heptosyl-phospho-heptosyl-heptosyl-kdo2-lipidA | cytosol | - | unknown gene | -
3-deoxy-D-manno-octulosonic acid transferase III (LPS core biosynthesis) | CMP-3-deoxy-D-manno-octulosonate + phospho-heptosyl-phospho-heptosyl-heptosyl-kdo2-lipidA => CMP + H+ + kdo-phospho-heptosyl-phospho-heptosyl-heptosyl-kdo2-lipidA | cytosol | - | unknown gene | -
rhamnosyltransferase I (LPS core biosynthesis) | dTDP-L-rhamnose + kdo-phospho-heptosyl-phospho-heptosyl-heptosyl-kdo2-lipidA => dTDP + H+ + inner core oligosaccharide lipid A (E coli) | cytosol | - | unknown gene | -
glucosyltransferase I (LPS core synthesis) | inner core oligosaccharide lipid A (E coli) + UDPglucose => glucosyl-inner core oligosaccharide lipid A + H+ + UDP | cytosol | - | unknown gene | -
galactosyltransferase I (LPS core synthesis) | glucosyl-inner core oligosaccharide lipid A + UDPglucose => galactosyl-glucosyl-inner core oligosaccharide lipid A + H+ + UDP | cytosol | - | unknown gene | -
glucosyltransferase II (LPS core synthesis) | galactosyl-glucosyl-inner core oligosaccharide lipid A + UDPglucose => glucosyl-galactosyl-glucosyl-inner core oligosaccharide lipid A + H+ + UDP | cytosol | - | unknown gene | -
glucosyltransferase III (LPS core synthesis) | glucosyl-galactosyl-glucosyl-inner core oligosaccharide lipid A + UDPglucose => glucosyl-glucosyl-galactosyl-glucosyl-inner core oligosaccharide lipid A + H+ + UDP | cytosol | - | unknown gene | -
heptosyltransferase IV (LPS core synthesis) | ADP-L-glycero-D-manno-heptose + glucosyl-glucosyl-galactosyl-glucosyl-inner core oligosaccharide lipid A => ADP + core oligosaccharide lipid A + H+ | cytosol | 2.4.1.56 | unknown gene | -
3-deoxy-D-manno-octulosonic acid transferase | CMP-3-deoxy-D-manno-octulosonate + 2,3,23-Tetrakis(beta-hydroxymyristoyl)-D-glucosaminyl-1,6-beta-D-glucosamine 1,4-bisphosphate => CMP + H+ + KDO-lipid IV(A) | cytosol | 2.4.99.12 | g.2675.peg.1503 | -
sedoheptulose 7-phosphate isomerase (reversible) | Sedoheptulose 7-phosphate <=> D-Glycero-D-manno-heptose 7-phosphate | cytosol | - | unknown gene | -
D-glycero-D-manno-heptose 7-phosphate kinase | ATP + D-Glycero-D-manno-heptose 7-phosphate => ADP + D-Glycero-D-manno-heptose 1,7-bisphosphate + H+ | cytosol | - | unknown gene | -
D-glycero-D-manno-heptose 1,7-bisphosphate phosphatase | D-Glycero-D-manno-heptose 1,7-bisphosphate + H2O => D-Glycero-D-manno-heptose 1-phosphate + phosphate | cytosol | - | g.2675.peg.1941 | -
D-glycero-D-manno-hepose 1-phosphate adenyltransferase | ATP + D-Glycero-D-manno-heptose 1-phosphate + H+ => ADP-D-glycero-D-manno-heptose + Diphosphate | cytosol | 2.7.7.70 | unknown gene | -
ADP-D-glycero-D-manno-heptose epimerase | ADP-D-glycero-D-manno-heptose => ADP-L-glycero-D-manno-heptose | cytosol | 5.1.3.20 | g.2675.peg.220 or g.2675.peg.1541 | -
dTDP-4-dehydrorhamnose reductase, reversible | dTDP-4-dehydro-6-deoxy-L-mannose(2-) + H+ + NADPH <=> dTDP-L-rhamnose + NADP+ | cytosol | - | unknown gene | -
UDP-3-O-acetylglucosamine deacetylase | H2O + UDP-3-O-(3-hydroxytetradecanoyl)-N-acetylglucosamine => acetate + UDP-3-O-(3-hydroxytetradecanoyl)-D-glucosamine | cytosol | 3.5.1.108 | g.2675.peg.1109 | -
UDP-3-O-(3-hydroxymyristoyl)glucosamine acyltransferase | (R)-3-Hydroxytetradecanoyl-[acyl-carrier protein] + UDP-3-O-(3-hydroxytetradecanoyl)-D-glucosamine => acyl carrier protein + H+ + UDP-2,3-bis(3-hydroxytetradecanoyl)glucosamine | cytosol | 2.3.1.191 | g.2675.peg.265 | -
Lipid A disaccaride synthase | 2,3-Bis(3-hydroxytetradecanoyl)-beta-D-glucosaminyl 1-phosphate + UDP-2,3-bis(3-hydroxytetradecanoyl)glucosamine => H+ + Lipid A Disaccharide + UDP | cytosol | 2.4.1.182 | g.2675.peg.941 | -
Tetraacyldisaccharide 4kinase | ATP + Lipid A Disaccharide => ADP + H+ + 2,3,23-Tetrakis(beta-hydroxymyristoyl)-D-glucosaminyl-1,6-beta-D-glucosamine 1,4-bisphosphate | cytosol | 2.7.1.130 | g.2675.peg.2039 | -
UDP-sugar hydrolase | H2O + UDP-2,3-bis(3-hydroxytetradecanoyl)glucosamine => 2 H+ + 2,3-Bis(3-hydroxytetradecanoyl)-beta-D-glucosaminyl 1-phosphate + UMP | cytosol | 3.6.1.54 | g.2675.peg.191 | -

Genes: g.2675.peg.220, g.2675.peg.1541, g.2675.peg.1503, g.2675.peg.1346, g.2675.peg.207, g.2675.peg.1941, g.2675.peg.458, g.2675.peg.499, g.2675.peg.96, g.2675.peg.2117, g.2675.peg.313, g.2675.peg.598, g.2675.peg.1081, g.2675.peg.2175, g.2675.peg.941, g.2675.peg.2039, g.2675.peg.265, g.2675.peg.1109, g.2675.peg.191

Subsystem: Lipopolysaccharide biosynthesis